Glyoxylate and dicarboxylate metabolism in Leptospira alexanderi
Subsystem of 100053.8 (emmamglass/ProbioticsAndWomensHealth), a genome-scale metabolic model of Leptospira alexanderi. It holds 8 reactions and 16 genes.
The model file names no subsystems; reactions are grouped by the subsystem or pathway that their identifiers have in BiGG, VMH, KEGG or MetaCyc, so a group may be only a fragment of its pathway.
The model names genes by KEGG entries, such as lwl:FHG68_12355. These are probably homologs, not this organism's own genes.

reaction | equation | compartment | EC | gene rule | PMID
rxn03440_c: rxn03440 | L-erythro-3-Methylmalyl-CoA <-> Mesaconyl-CoA + H2O | cytosol | 4.2.1.148 | lwl:FHG68_12355 | -
rxn19763_c: Aminomethyltransferase | NAD + Glycine + Tetrahydrofolate <-> NADH + CO2 + NH3 + 5-10-Methylenetetrahydrofolate | cytosol | 1.4.4.2, 1.8.1.4, 2.1.2.10 | lwl:FHG68_17965 or mln:A9174_04455 or lwl:FHG68_05945 or lwl:FHG68_17970 or lwl:FHG68_13575 or lwl:FHG68_17960 or lbl:LBL_1389 | -
rxn33328_c: Nad+ Oxidoreductase | NAD + Formate -> NADH + CO2 | cytosol | 1.17.1.9, 1.2.1.2 | mbur:EQU24_01475 | -
rxn16151_c: (2R)-ethylmalonyl-CoA CoA-carbonylmutase | (2R)-ethylmalonyl-CoA <-> (2S)-Methylsuccinyl-CoA | cytosol | 5.4.99.63 | lwl:FHG68_19780 | -
rxn35247_c: Phosphoglycolate Phosphatase, Glyoxysomal | 2-Phosphoglycolate + H2O -> Phosphate + Glycolate | cytosol | 3.1.3.18 | roo:G5S37_20100 or lwl:FHG68_06160 | -
rxn34231_c: (S)-2-Hydroxy-Acid Oxidase | Glycolate + O2 -> Glyoxalate + H2O2 | cytosol | 1.1.3.15 | vim:GWK91_00115 | -
rxn31381_c: CAT | 2 H2O2 -> 2 H2O + O2 | cytosol | 1.11.1.21, 1.11.1.6 | sauo:BV401_39280 or lwl:FHG68_11940 | -
rxn16150_c: Ethylmalonyl-Coa:Nadp+ Oxidoreductase (Decarboxylating) | Ethylmalonyl-CoA + NADP <-> NADPH + CO2 + Crotonyl-CoA | cytosol | 1.3.1.85 | lwl:FHG68_03355 | -